Sulfur metabolism in Staphylococcus epidermidis NIHLM040
Subsystem of AGORA2 Staphylococcus epidermidis NIHLM040, a genome-scale metabolic model of Staphylococcus epidermidis NIHLM040, version 2.01. It holds 8 reactions and 17 genes.

1. S-Alkyl-L-cysteine S-oxide alkyl-sulfenate-lyase
   S-Alkyl-L-cysteine S-oxide <=> 2-aminoacrylic acid + Alkyl sulfenate  (cytosol)
   Genes: WP_002498202.1 or HMPREF9986_RS07190 or WP_002498180.1

2. Adenosine phosphosulfate reductase (Menaquinol), EC 1.8.4.8
   Menaquinol 8 + Phosphoadenosine phosphosulfate => 2 H+ + Menaquinone 8 + adenosine 3,5-bismonophosphate(4-) + Sulfite  (cytosol)
   Genes: 979208.3.77_12.peg

3. sulfite reductase (NADPH2), EC 1.8.1.2
   5 H+ + 3 NADPH + Sulfite => 3 H2O + Hydrogen sulfide + 3 NADP+  (cytosol)
   Genes: 979208.3.75_14.peg or 979208.3.76_15.peg

4. Thiosulfate thiol sulfurtransferase
   2 Reduced glutathione + thiosulfate(2-) <=> Oxidized glutathione + Hydrogen sulfide + Sulfite  (cytosol)
   Genes: WP_002476485.1 or WP_002497956.1 or HMPREF9986_RS09555

5. thiol-containing-reductant:hydroperoxide oxidoreductase
   2 Aryl thiol + Hydroperoxide <=> H2O + alcohol + Oxidized thiol-containing reductant (R-S-S-R)  (cytosol)
   Genes: WP_002447697.1 or WP_002498651.1

6. S-Methyl-3-phospho-1-thio-D-glycerate phosphohydrolase
   H2O + S-Methyl-3-phospho-1-thio-D-glycerate <=> H+ + S-Methyl-1-thio-D-glycerate + phosphate  (cytosol)
   Genes: HMPREF9986_RS00540

7. AMP,sulfite:thioredoxin-disulfide oxidoreductase(adenosine-5-phosphosulfate-forming), EC 1.8.4.10
   H2O + Phosphoadenosine phosphosulfate + Reduced thioredoxin => AMP + 2 H+ + phosphate + Sulfite + Oxidized thioredoxin  (cytosol)
   Genes: HMPREF9986_RS11380 and HMPREF9986_RS11380

8. Thioredoxin reductase (EC 1.8.1.9)
   H+ + NADPH + Oxidized thioredoxin <=> NADP+ + Reduced thioredoxin  (cytosol)
   Genes: HMPREF9986_RS10185 or HMPREF9986_RS03100 or ypdA [WP_001831121.1] or trxB [WP_002438914.1]

Genes: WP_002498202.1, HMPREF9986_RS07190, WP_002498180.1, 979208.3.77_12.peg, WP_002447697.1, WP_002498651.1, HMPREF9986_RS00540, HMPREF9986_RS11380, 979208.3.75_14.peg, 979208.3.76_15.peg, HMPREF9986_RS10185, HMPREF9986_RS03100, ypdA, trxB, WP_002476485.1, WP_002497956.1, HMPREF9986_RS09555